Microbial metabolism in diverse environments - Chryseobacterium gotjawalense (part 1 of 2)
KEGG pathway chrc01120
Organism: Chryseobacterium gotjawalense (Prokaryotes > Bacteria > Bacteroidota > Chryseobacterium)
Derived from the reference map by orthology, which does not show that the pathway is active here.
Class: Pathway map

Pentose phosphate pathway (Pentose phosphate cycle) (module M00004, complete in this genome):
1) beta-D-Glucose 6-phosphate <=> D-Glucono-1,5-lactone 6-phosphate. beta-D-Glucose 6-phosphate + NADP+ <=> D-Glucono-1,5-lactone 6-phosphate + NADPH + H+ (R02736, EC 1.1.1.363, 1.1.1.49). Catalysed by glucose-6-phosphate 1-dehydrogenase: zwf (QGN23_06305). Alternatively: beta-D-Glucose 6-phosphate + NAD+ <=> D-Glucono-1,5-lactone 6-phosphate + NADH + H+ (R10907, EC 1.1.1.363). Catalysed by glucose-6-phosphate 1-dehydrogenase: zwf.
2) D-Glucono-1,5-lactone 6-phosphate <=> 6-Phospho-D-gluconate. D-Glucono-1,5-lactone 6-phosphate + H2O <=> 6-Phospho-D-gluconate (R02035, EC 3.1.1.31). Catalysed by 6-phosphogluconolactonase: pgl (QGN23_06300).
3) 6-Phospho-D-gluconate <=> D-Ribulose 5-phosphate. 6-Phospho-D-gluconate + NADP+ <=> D-Ribulose 5-phosphate + CO2 + NADPH + H+ (R01528, EC 1.1.1.44). Catalysed by 6-phosphogluconate dehydrogenase: gndA (QGN23_06310). Alternatively: 6-Phospho-D-gluconate + NAD+ <=> D-Ribulose 5-phosphate + CO2 + NADH + H+ (R10221, EC 1.1.1.343). Catalysed by 6-phosphogluconate dehydrogenase: gndA.
4) D-Ribulose 5-phosphate <=> D-Xylulose 5-phosphate (R01529, EC 5.1.3.1). Catalysed by ribulose-phosphate 3-epimerase: rpe (QGN23_02380).
5) From the product of step 3: D-Ribulose 5-phosphate <=> D-Ribose 5-phosphate. D-Ribose 5-phosphate <=> D-Ribulose 5-phosphate (R01056, EC 5.3.1.6). Catalysed by ribose 5-phosphate isomerase B: QGN23_06325, rpiB (QGN23_10065).
6) D-Ribose 5-phosphate + D-Xylulose 5-phosphate <=> Sedoheptulose 7-phosphate + D-Glyceraldehyde 3-phosphate. Sedoheptulose 7-phosphate + D-Glyceraldehyde 3-phosphate <=> D-Ribose 5-phosphate + D-Xylulose 5-phosphate (R01641, EC 2.2.1.1). Catalysed by transketolase: tkt (QGN23_06330), QGN23_14075, QGN23_14080.
7) Sedoheptulose 7-phosphate + D-Glyceraldehyde 3-phosphate <=> D-Erythrose 4-phosphate + D-Fructose 6-phosphate (R08575, EC 2.2.1.2). Catalysed by transaldolase: fsa (QGN23_05555), tal (QGN23_06320).
8) D-Erythrose 4-phosphate + D-Xylulose 5-phosphate <=> D-Fructose 6-phosphate + D-Glyceraldehyde 3-phosphate. D-Fructose 6-phosphate + D-Glyceraldehyde 3-phosphate <=> D-Erythrose 4-phosphate + D-Xylulose 5-phosphate (R01067, EC 2.2.1.1). Catalysed by transketolase: tkt, QGN23_14075, QGN23_14080.
9) D-Fructose 6-phosphate <=> alpha-D-Glucose 6-phosphate. alpha-D-Glucose 6-phosphate <=> D-Fructose 6-phosphate (R13199, EC 5.3.1.9). Catalysed by glucose-6-phosphate isomerase: pgi (QGN23_09205).
10) alpha-D-Glucose 6-phosphate <=> beta-D-Glucose 6-phosphate (R02739, EC 5.3.1.9). Catalysed by glucose-6-phosphate isomerase: pgi.

Benzoate degradation, benzoate => catechol / methylbenzoate => methylcatechol (module M00551, complete in this genome):
1) Benzoate <=> (1R,6S)-1,6-Dihydroxycyclohexa-2,4-diene-1-carboxylate. Benzoate + NADH + H+ + Oxygen <=> (1R,6S)-1,6-Dihydroxycyclohexa-2,4-diene-1-carboxylate + NAD+ (R05621, EC 1.14.12.10). Catalysed by benzoate/toluate 1,2-dioxygenase subunit alpha: QGN23_05725; benzoate/toluate 1,2-dioxygenase subunit beta: benB (QGN23_05720); benzoate/toluate 1,2-dioxygenase reductase component: benC (QGN23_05715), QGN23_14155.
2) (1R,6S)-1,6-Dihydroxycyclohexa-2,4-diene-1-carboxylate <=> Catechol. (1R,6S)-1,6-Dihydroxycyclohexa-2,4-diene-1-carboxylate + NAD+ <=> Catechol + NADH + CO2 + H+ (R00813, EC 1.3.1.25). Catalysed by dihydroxycyclohexadiene carboxylate dehydrogenase: QGN23_05710.
3) New starting compound: Toluate <=> cis-1,2-Dihydroxy-4-methylcyclohexa-3,5-diene-1-carboxylate. Toluate + Oxygen + NADH + H+ <=> cis-1,2-Dihydroxy-4-methylcyclohexa-3,5-diene-1-carboxylate + NAD+ (R05290, EC 1.14.12.-). Catalysed by benzoate/toluate 1,2-dioxygenase subunit alpha: QGN23_05725; benzoate/toluate 1,2-dioxygenase subunit beta: benB; benzoate/toluate 1,2-dioxygenase reductase component: benC, QGN23_14155.
4) cis-1,2-Dihydroxy-4-methylcyclohexa-3,5-diene-1-carboxylate <=> 4-Methylcatechol. cis-1,2-Dihydroxy-4-methylcyclohexa-3,5-diene-1-carboxylate + NAD+ <=> 4-Methylcatechol + CO2 + NADH + H+ (R05292, EC 1.3.1.67). Catalysed by dihydroxycyclohexadiene carboxylate dehydrogenase: QGN23_05710.
5) New starting compound: o-Toluate <=> 1,2-Dihydroxy-6-methylcyclohexa-3,5-dienecarboxylate. o-Toluate + Oxygen + NADH + H+ <=> 1,2-Dihydroxy-6-methylcyclohexa-3,5-dienecarboxylate + NAD+ (R05428, EC 1.14.12.-). Catalysed by benzoate/toluate 1,2-dioxygenase subunit alpha: QGN23_05725; benzoate/toluate 1,2-dioxygenase subunit beta: benB; benzoate/toluate 1,2-dioxygenase reductase component: benC, QGN23_14155.
6) 1,2-Dihydroxy-6-methylcyclohexa-3,5-dienecarboxylate <=> 2,3-Dihydroxytoluene. 1,2-Dihydroxy-6-methylcyclohexa-3,5-dienecarboxylate + NAD+ <=> 2,3-Dihydroxytoluene + NADH + CO2 + H+ (R05314, EC 1.3.1.68). Catalysed by dihydroxycyclohexadiene carboxylate dehydrogenase: QGN23_05710.
7) New starting compound: m-Methylbenzoate <=> 1,6-Dihydroxy-5-methylcyclohexa-2,4-dienecarboxylate. m-Methylbenzoate + NADH + Oxygen + H+ <=> 1,6-Dihydroxy-5-methylcyclohexa-2,4-dienecarboxylate + NAD+ (R05665, EC 1.14.12.-). Catalysed by benzoate/toluate 1,2-dioxygenase subunit alpha: QGN23_05725; benzoate/toluate 1,2-dioxygenase subunit beta: benB; benzoate/toluate 1,2-dioxygenase reductase component: benC, QGN23_14155.
8) 1,6-Dihydroxy-5-methylcyclohexa-2,4-dienecarboxylate <=> 2,3-Dihydroxytoluene. 1,6-Dihydroxy-5-methylcyclohexa-2,4-dienecarboxylate + NAD+ <=> 2,3-Dihydroxytoluene + CO2 + NADH + H+ (R05309, EC 1.3.1.-). Catalysed by dihydroxycyclohexadiene carboxylate dehydrogenase: QGN23_05710.

Catechol ortho-cleavage, catechol => 3-oxoadipate (module M00568, complete in this genome):
1) Catechol <=> cis,cis-Muconate. Catechol + Oxygen <=> cis,cis-Muconate (R00817, EC 1.13.11.1). Catalysed by catechol 1,2-dioxygenase: catA (QGN23_05730).
2) cis,cis-Muconate <=> (S)-5-Oxo-2,5-dihydrofuran-2-acetate (R06989, EC 5.5.1.1). Catalysed by muconate cycloisomerase: QGN23_05740.
3) (S)-5-Oxo-2,5-dihydrofuran-2-acetate <=> 2-Oxo-2,3-dihydrofuran-5-acetate (R06990, EC 5.3.3.4). Catalysed by muconolactone D-isomerase: QGN23_05735.
4) 2-Oxo-2,3-dihydrofuran-5-acetate <=> 3-Oxoadipate. 2-Oxo-2,3-dihydrofuran-5-acetate + H2O <=> 3-Oxoadipate (R02991, EC 3.1.1.24). Catalysed by 3-oxoadipate enol-lactonase: pcaD (QGN23_05705).

CAM (Crassulacean acid metabolism), dark (module M00168, complete in this genome):
1) Phosphoenolpyruvate + CO2 <=> Oxaloacetate. Orthophosphate + Oxaloacetate <=> H2O + Phosphoenolpyruvate + CO2 (R00345, EC 4.1.1.31). Catalysed by phosphoenolpyruvate carboxylase: QGN23_00395.
2) Oxaloacetate <=> (S)-Malate. (S)-Malate + NAD+ <=> Oxaloacetate + NADH + H+ (R00342, EC 1.1.1.37). Catalysed by malate dehydrogenase: QGN23_12915.

Reductive pentose phosphate cycle (Calvin cycle) (module M00165, partly present):
1) CO2 + D-Ribulose 1,5-bisphosphate <=> 3-Phospho-D-glycerate. Reaction R00024. No gene is listed for this step.
2) 3-Phospho-D-glycerate <=> 3-Phospho-D-glyceroyl phosphate. ATP + 3-Phospho-D-glycerate <=> ADP + 3-Phospho-D-glyceroyl phosphate (R01512, EC 2.7.2.3). Catalysed by phosphoglycerate kinase: QGN23_10060.
3) 3-Phospho-D-glyceroyl phosphate <=> D-Glyceraldehyde 3-phosphate. D-Glyceraldehyde 3-phosphate + Orthophosphate + NAD+ <=> 3-Phospho-D-glyceroyl phosphate + NADH + H+ (R01061, EC 1.2.1.12). Catalysed by glyceraldehyde 3-phosphate dehydrogenase (phosphorylating): gap (QGN23_14455).
4) D-Glyceraldehyde 3-phosphate <=> Glycerone phosphate (R01015, EC 5.3.1.1). Catalysed by triosephosphate isomerase (TIM): tpiA (QGN23_02055).
5) D-Glyceraldehyde 3-phosphate + Glycerone phosphate <=> D-Fructose 1,6-bisphosphate. D-Fructose 1,6-bisphosphate <=> Glycerone phosphate + D-Glyceraldehyde 3-phosphate (R01068, EC 4.1.2.13). Catalysed by fructose-bisphosphate aldolase, class I: QGN23_06360; fructose-bisphosphate aldolase, class II: fbaA (QGN23_09625).
6) D-Fructose 1,6-bisphosphate <=> D-Fructose 6-phosphate. D-Fructose 1,6-bisphosphate + H2O <=> D-Fructose 6-phosphate + Orthophosphate (R00762, EC 3.1.3.11). Catalysed by fructose-1,6-bisphosphatase I: fbp (QGN23_06965).
7) D-Fructose 6-phosphate + D-Glyceraldehyde 3-phosphate <=> D-Erythrose 4-phosphate + D-Xylulose 5-phosphate. Reaction R01067 (tkt, QGN23_14075, QGN23_14080), as in step 8 of module M00004.
8) D-Erythrose 4-phosphate + Glycerone phosphate <=> Sedoheptulose 1,7-bisphosphate. Sedoheptulose 1,7-bisphosphate <=> Glycerone phosphate + D-Erythrose 4-phosphate (R01829, EC 4.1.2.13). Catalysed by fructose-bisphosphate aldolase, class I: QGN23_06360; fructose-bisphosphate aldolase, class II: fbaA.
9) From the product of step 7: D-Erythrose 4-phosphate + D-Fructose 6-phosphate <=> Sedoheptulose 7-phosphate + D-Glyceraldehyde 3-phosphate. Reaction R08575 (fsa, tal), as in step 7 of module M00004.
10) From the product of step 8: Sedoheptulose 1,7-bisphosphate <=> Sedoheptulose 7-phosphate. Reaction R01845. No gene is listed for this step.
11) Sedoheptulose 7-phosphate + D-Glyceraldehyde 3-phosphate <=> D-Ribose 5-phosphate + D-Xylulose 5-phosphate. Reaction R01641 (tkt, QGN23_14075, QGN23_14080), as in step 6 of module M00004.
12) D-Ribose 5-phosphate <=> D-Ribulose 5-phosphate. Reaction R01056 (QGN23_06325, rpiB), as in step 5 of module M00004.
13) From the product of step 11: D-Xylulose 5-phosphate <=> D-Ribulose 5-phosphate. Reaction R01529 (rpe), as in step 4 of module M00004.
14) D-Ribulose 5-phosphate <=> D-Ribulose 1,5-bisphosphate. Reaction R01523. No gene is listed for this step.

Reductive citrate cycle (Arnon-Buchanan cycle) (module M00173, partly present):
1) Acetyl-CoA <=> Pyruvate. Reaction R01196 or R10866. No gene is listed for this step.
2) Pyruvate <=> Phosphoenolpyruvate. ATP + Pyruvate + H2O <=> AMP + Phosphoenolpyruvate + Orthophosphate (R00199, EC 2.7.9.2). Catalysed by pyruvate, water dikinase: ppsA (QGN23_12885).
3) Phosphoenolpyruvate <=> Oxaloacetate. Reaction R00345 (QGN23_00395), as in step 1 of module M00168.
4) Oxaloacetate <=> (S)-Malate. Reaction R00342 (QGN23_12915), as in step 2 of module M00168.
5) (S)-Malate <=> Fumarate. (S)-Malate <=> Fumarate + H2O (R01082, EC 4.2.1.2). Catalysed by fumarate hydratase, class I: QGN23_09530; fumarate hydratase, class II: fumC (QGN23_09520).
6) Fumarate <=> Succinate. Quinone + Succinate <=> Hydroquinone + Fumarate (R02164, EC 1.3.5.1). Catalysed by succinate dehydrogenase flavoprotein subunit: QGN23_11910; succinate dehydrogenase iron-sulfur subunit: QGN23_11915; succinate dehydrogenase cytochrome b subunit: QGN23_11905.
7) Succinate <=> Succinyl-CoA. ATP + Succinate + CoA <=> ADP + Orthophosphate + Succinyl-CoA (R00405, EC 6.2.1.5). Catalysed by succinyl-CoA synthetase alpha subunit: sucD (QGN23_07820); succinyl-CoA synthetase beta subunit: sucC (QGN23_11640).
8) Succinyl-CoA <=> 2-Oxoglutarate. Reaction R01197. No gene is listed for this step.
9) 2-Oxoglutarate <=> Isocitrate. Isocitrate + NADP+ <=> 2-Oxoglutarate + CO2 + NADPH + H+ (R00267, EC 1.1.1.42). Catalysed by isocitrate dehydrogenase: QGN23_03515.
10) Isocitrate <=> cis-Aconitate. Isocitrate <=> cis-Aconitate + H2O (R01900, EC 4.2.1.3). Catalysed by aconitate hydratase: acnA (QGN23_03250), QGN23_09035.
11) cis-Aconitate <=> Citrate. Citrate <=> cis-Aconitate + H2O (R01325, EC 4.2.1.3). Catalysed by aconitate hydratase: acnA, QGN23_09035.
12) Citrate <=> (3S)-Citryl-CoA. Reaction R01322. No gene is listed for this step.
13) (3S)-Citryl-CoA <=> Oxaloacetate + Acetyl-CoA. Reaction R00354. No gene is listed for this step.

Phenylacetate degradation, phenylaxetate => acetyl-CoA/succinyl-CoA (module M00878, partly present):
1) Phenylacetic acid <=> Phenylacetyl-CoA. Reaction R02539. No gene is listed for this step.
2) Phenylacetyl-CoA <=> 2-(1,2-Epoxy-1,2-dihydrophenyl)acetyl-CoA. Phenylacetyl-CoA + Oxygen + NADPH + H+ <=> 2-(1,2-Epoxy-1,2-dihydrophenyl)acetyl-CoA + H2O + NADP+ (R09838, EC 1.14.13.149). Catalysed by ring-1,2-phenylacetyl-CoA epoxidase subunit PaaA: paaA (QGN23_11585); ring-1,2-phenylacetyl-CoA epoxidase subunit PaaB: paaB (QGN23_12105); ring-1,2-phenylacetyl-CoA epoxidase subunit PaaC: paaC (QGN23_12110); ring-1,2-phenylacetyl-CoA epoxidase subunit PaaD: paaJ (QGN23_12115); ring-1,2-phenylacetyl-CoA epoxidase subunit PaaE: QGN23_03620, QGN23_11595.
3) 2-(1,2-Epoxy-1,2-dihydrophenyl)acetyl-CoA <=> 2-Oxepin-2(3H)-ylideneacetyl-CoA (R09837, EC 5.3.3.18). Catalysed by 2-(1,2-epoxy-1,2-dihydrophenyl)acetyl-CoA isomerase: QGN23_12120.
4) 2-Oxepin-2(3H)-ylideneacetyl-CoA <=> 3-Oxo-5,6-dehydrosuberyl-CoA semialdehyde. 2-Oxepin-2(3H)-ylideneacetyl-CoA + H2O <=> 3-Oxo-5,6-dehydrosuberyl-CoA semialdehyde (R09836, EC 3.3.2.12). Catalysed by oxepin-CoA hydrolase / 3-oxo-5,6-dehydrosuberyl-CoA semialdehyde dehydrogenase: paaZ (QGN23_11835).
5) 3-Oxo-5,6-dehydrosuberyl-CoA semialdehyde <=> 3-Oxo-5,6-dehydrosuberyl-CoA. 3-Oxo-5,6-dehydrosuberyl-CoA semialdehyde + NADP+ + H2O <=> 3-Oxo-5,6-dehydrosuberyl-CoA + NADPH + H+ (R09820, EC 1.2.1.91). Catalysed by oxepin-CoA hydrolase / 3-oxo-5,6-dehydrosuberyl-CoA semialdehyde dehydrogenase: paaZ.
6) 3-Oxo-5,6-dehydrosuberyl-CoA <=> 5-Carboxy-2-pentenoyl-CoA. 3-Oxo-5,6-dehydrosuberyl-CoA + CoA <=> 5-Carboxy-2-pentenoyl-CoA + Acetyl-CoA (R09839, EC 2.3.1.223). Catalysed by 2-(1,2-epoxy-1,2-dihydrophenyl)acetyl-CoA isomerase: QGN23_12120.
7) 5-Carboxy-2-pentenoyl-CoA <=> (3S)-3-Hydroxyadipyl-CoA. Reaction R06942. No gene is listed for this step.
8) (3S)-3-Hydroxyadipyl-CoA <=> 3-Oxoadipyl-CoA. (3S)-3-Hydroxyadipyl-CoA + NAD+ <=> 3-Oxoadipyl-CoA + NADH + H+ (R06941, EC 1.1.1.157). Catalysed by 3-hydroxybutyryl-CoA dehydrogenase: QGN23_04025, QGN23_12125.
9) 3-Oxoadipyl-CoA <=> Succinyl-CoA. Succinyl-CoA + Acetyl-CoA <=> CoA + 3-Oxoadipyl-CoA (R00829, EC 2.3.1.16, 2.3.1.174). Catalysed by acetyl-CoA acyltransferase: QGN23_03660; 3-oxoadipyl-CoA thiolase: pcaF (QGN23_03355), pcaF (QGN23_05690).

Methylcitrate cycle (module M00982, partly present):
1) Oxaloacetate + Propanoyl-CoA <=> 2-Methylcitrate. Reaction R00931. No gene is listed for this step.
2) 2-Methylcitrate <=> 2-Methyl-trans-aconitate. Reaction R11263. No gene is listed for this step.
3) 2-Methyl-trans-aconitate <=> (Z)-But-2-ene-1,2,3-tricarboxylate. Reaction R11264. No gene is listed for this step.
4) (Z)-But-2-ene-1,2,3-tricarboxylate <=> (2S,3R)-3-Hydroxybutane-1,2,3-tricarboxylate. (2S,3R)-3-Hydroxybutane-1,2,3-tricarboxylate <=> (Z)-But-2-ene-1,2,3-tricarboxylate + H2O (R04425, EC 4.2.1.99). Catalysed by aconitate hydratase A / 2-methylisocitrate dehydratase: acnA, QGN23_09035.
5) (2S,3R)-3-Hydroxybutane-1,2,3-tricarboxylate <=> Succinate. (2S,3R)-3-Hydroxybutane-1,2,3-tricarboxylate <=> Pyruvate + Succinate (R00409, EC 4.1.3.30). Catalysed by isocitrate/methylisocitrate lyase: aceA (QGN23_14410).
6) Succinate <=> Fumarate. Reaction R02164 (QGN23_11910, QGN23_11915, QGN23_11905), as in step 6 of module M00173.
7) Fumarate <=> (S)-Malate. Reaction R01082 (QGN23_09530, fumC), as in step 5 of module M00173.
8) (S)-Malate <=> Oxaloacetate. Reaction R00342 (QGN23_12915), as in step 2 of module M00168. Alternatively: (S)-Malate + Quinone <=> Oxaloacetate + Hydroquinone (R00361, EC 1.1.5.4). Catalysed by malate dehydrogenase (quinone): mqo (QGN23_00830).

Semi-phosphorylative Entner-Doudoroff pathway, gluconate => glycerate-3P (module M00308, partly present):
1) D-Gluconic acid <=> 2-Dehydro-3-deoxy-D-gluconate. Reaction R01538. No gene is listed for this step.
2) 2-Dehydro-3-deoxy-D-gluconate <=> 2-Dehydro-3-deoxy-6-phospho-D-gluconate. ATP + 2-Dehydro-3-deoxy-D-gluconate <=> ADP + 2-Dehydro-3-deoxy-6-phospho-D-gluconate (R01541, EC 2.7.1.45). Catalysed by 2-dehydro-3-deoxygluconokinase: QGN23_13800.
3) 2-Dehydro-3-deoxy-6-phospho-D-gluconate <=> D-Glyceraldehyde 3-phosphate + Pyruvate (R05605, EC 4.1.2.14). Catalysed by 2-dehydro-3-deoxyphosphogluconate aldolase / (4S)-4-hydroxy-2-oxoglutarate aldolase: QGN23_13790.
4) D-Glyceraldehyde 3-phosphate <=> 3-Phospho-D-glyceroyl phosphate. Reaction R01061 (gap), as in step 3 of module M00165.
5) 3-Phospho-D-glyceroyl phosphate <=> 3-Phospho-D-glycerate. Reaction R01512 (QGN23_10060), as in step 2 of module M00165.

Further reactions:
- Acetyl-CoA <=> Malonyl-CoA. ATP + Acetyl-CoA + HCO3- <=> ADP + Orthophosphate + Malonyl-CoA (R00742, EC 6.4.1.2). Catalysed by acetyl-CoA carboxylase, biotin carboxylase subunit: accC (QGN23_12425); acetyl-CoA carboxylase carboxyl transferase subunit alpha: QGN23_12485; acetyl-CoA carboxylase carboxyl transferase subunit beta: accD (QGN23_09620); acetyl-CoA carboxylase biotin carboxyl carrier protein: accB (QGN23_12420).
- (S)-Methylmalonyl-CoA <=> (R)-Methylmalonyl-CoA. (R)-Methylmalonyl-CoA <=> (S)-Methylmalonyl-CoA (R02765, EC 5.1.99.1). Catalysed by methylmalonyl-CoA/ethylmalonyl-CoA epimerase: mce (QGN23_05870).
- (R)-Methylmalonyl-CoA <=> Succinyl-CoA (R00833, EC 5.4.99.2). Catalysed by methylmalonyl-CoA mutase: QGN23_03600, scpA (QGN23_09545).
- (S)-3-Hydroxybutanoyl-CoA <=> Acetoacetyl-CoA. (S)-3-Hydroxybutanoyl-CoA + NAD+ <=> Acetoacetyl-CoA + NADH + H+ (R01975, EC 1.1.1.35). Catalysed by 3-hydroxyacyl-CoA dehydrogenase: QGN23_03650.
- Acetoacetyl-CoA <=> Acetyl-CoA. 2 Acetyl-CoA <=> CoA + Acetoacetyl-CoA (R00238, EC 2.3.1.16, 2.3.1.9). Catalysed by acetyl-CoA C-acetyltransferase: QGN23_03550; acetyl-CoA acyltransferase: QGN23_03660.
- (2S)-Ethylmalonyl-CoA <=> (2R)-Ethylmalonyl-CoA (R09979, EC 5.1.99.1). Catalysed by methylmalonyl-CoA/ethylmalonyl-CoA epimerase: mce.
- Oxaloacetate + Acetyl-CoA <=> Citrate. Citrate + CoA <=> Acetyl-CoA + H2O + Oxaloacetate (R00351, EC 2.3.3.1). Catalysed by citrate synthase: QGN23_11825.
- Isocitrate <=> Oxalosuccinate. Isocitrate + NADP+ <=> Oxalosuccinate + NADPH + H+ (R01899, EC 1.1.1.42). Catalysed by isocitrate dehydrogenase: QGN23_03515.
- Oxalosuccinate <=> 2-Oxoglutarate. Oxalosuccinate <=> 2-Oxoglutarate + CO2 (R00268, EC 1.1.1.42). Catalysed by isocitrate dehydrogenase: QGN23_03515.
- 2-Oxoglutarate <=> L-Glutamate. L-Glutamate + NADP+ + H2O <=> 2-Oxoglutarate + Ammonia + NADPH + H+ (R00248, EC 1.4.1.4). Catalysed by glutamate dehydrogenase (NADP+): gdhA (QGN23_10420).
- 5-Oxopentanoate <=> Glutarate. 5-Oxopentanoate + NAD+ + H2O <=> Glutarate + NADH + H+ (R02401, EC 1.2.1.20). Catalysed by succinate-semialdehyde dehydrogenase / glutarate-semialdehyde dehydrogenase: QGN23_12995.
- Glutaryl-CoA <=> Crotonoyl-CoA. Glutaryl-CoA + Electron-transferring flavoprotein <=> Crotonoyl-CoA + Reduced electron-transferring flavoprotein + CO2 (R02488, EC 1.3.8.6). Catalysed by glutaryl-CoA dehydrogenase: QGN23_02685.
- L-Lysine <=> D-Lysine (R00460, EC 5.1.1.10). Catalysed by amino-acid racemase: QGN23_09990.
- L-2-Aminoadipate 6-semialdehyde <=> L-2-Aminoadipate (R13037). Catalysed by L-aminoadipate-semialdehyde dehydrogenase: QGN23_05385.
- Glycine <=> L-Serine. 5,10-Methylenetetrahydrofolate + Glycine + H2O <=> Tetrahydrofolate + L-Serine (R00945, EC 2.1.2.1). Catalysed by glycine hydroxymethyltransferase: glyA (QGN23_13460).
- 2-Phospho-D-glycerate <=> Phosphoenolpyruvate. 2-Phospho-D-glycerate <=> Phosphoenolpyruvate + H2O (R00658, EC 4.2.1.11). Catalysed by enolase 1/2/3: eno (QGN23_11820).
- 2-Hydroxy-6-ketononatrienedioate <=> 2-Hydroxy-2,4-pentadienoate. 2-Hydroxy-6-ketononatrienedioate + H2O <=> 2-Hydroxy-2,4-pentadienoate + Fumarate (R06789, EC 3.7.1.14). Catalysed by 2-hydroxy-6-oxonona-2,4-dienedioate hydrolase: QGN23_09730.
- Coenzyme M 7-mercaptoheptanoylthreonine-phosphate heterodisulfide <=> Coenzyme B + Coenzyme M. Coenzyme M 7-mercaptoheptanoylthreonine-phosphate heterodisulfide + Dihydromethanophenazine <=> Coenzyme B + Coenzyme M + Methanophenazine (R04540, EC 1.8.98.1). Catalysed by heterodisulfide reductase subunit D: QGN23_09175.
- Acetate <=> Acetyl phosphate. ATP + Acetate <=> ADP + Acetyl phosphate (R00315, EC 2.7.2.1). Catalysed by acetate kinase: QGN23_06375.
- Acetate <=> Acetyl-CoA. ATP + Acetate + CoA <=> AMP + Diphosphate + Acetyl-CoA (R00235, EC 6.2.1.1). Catalysed by acetyl-CoA synthetase: acs (QGN23_05480).
- 10-Formyltetrahydrofolate <=> 5,10-Methenyltetrahydrofolate. 5,10-Methenyltetrahydrofolate + H2O <=> 10-Formyltetrahydrofolate + H+ (R01655, EC 3.5.4.9). Catalysed by methylenetetrahydrofolate dehydrogenase (NADP+) / methenyltetrahydrofolate cyclohydrolase: QGN23_09210.
- 5,10-Methenyltetrahydrofolate <=> 5,10-Methylenetetrahydrofolate. 5,10-Methylenetetrahydrofolate + NADP+ <=> 5,10-Methenyltetrahydrofolate + NADPH (R01220, EC 1.5.1.5). Catalysed by methylenetetrahydrofolate dehydrogenase (NADP+) / methenyltetrahydrofolate cyclohydrolase: QGN23_09210.
- 5,10-Methylenetetrahydrofolate <=> 5-Methyltetrahydrofolate. 5-Methyltetrahydrofolate + NAD+ <=> 5,10-Methylenetetrahydrofolate + NADH + H+ (R07168, EC 1.5.1.54). Catalysed by methylenetetrahydrofolate reductase (NADH): metF (QGN23_07905).
- (2R)-3-Sulfolactate <=> 3-Sulfopyruvate. (2R)-3-Sulfolactate + NAD+ <=> 3-Sulfopyruvate + NADH + H+ (R07136, EC 1.1.1.37). Catalysed by malate dehydrogenase: QGN23_12915.
- L-Aspartate <=> 4-Phospho-L-aspartate. ATP + L-Aspartate <=> ADP + 4-Phospho-L-aspartate (R00480, EC 2.7.2.4). Catalysed by aspartate kinase: QGN23_06960; bifunctional aspartokinase / homoserine dehydrogenase 1: QGN23_07930.
- 4-Phospho-L-aspartate <=> L-Aspartate 4-semialdehyde. L-Aspartate 4-semialdehyde + Orthophosphate + NADP+ <=> 4-Phospho-L-aspartate + NADPH + H+ (R02291, EC 1.2.1.11). Catalysed by aspartate-semialdehyde dehydrogenase: QGN23_11005.
- D-Fructose 6-phosphate <=> D-Fructose 1,6-bisphosphate. ATP + D-Fructose 6-phosphate <=> ADP + D-Fructose 1,6-bisphosphate (R00756, EC 2.7.1.11). Catalysed by 6-phosphofructokinase 1: pfkA (QGN23_14460); 6-phosphofructokinase 2: QGN23_05835.
- Oxaloacetate <=> Phosphoenolpyruvate. ATP + Oxaloacetate <=> ADP + Phosphoenolpyruvate + CO2 (R00341, EC 4.1.1.49). Catalysed by phosphoenolpyruvate carboxykinase (ATP): pckA (QGN23_08540).
- (S)-Malate <=> Pyruvate + CO2. (S)-Malate + NADP+ <=> Pyruvate + CO2 + NADPH + H+ (R00216, EC 1.1.1.40). Catalysed by malate dehydrogenase (oxaloacetate-decarboxylating)(NADP+): QGN23_13050.
- Nitrous oxide <=> Nitrogen. Nitrogen + 2 Ferricytochrome c + H2O <=> Nitrous oxide + 2 Ferrocytochrome c + 2 H+ (R02804, EC 1.7.2.4). Catalysed by nitrous-oxide reductase: nosZ (QGN23_12760).
- Acetaldehyde <=> Acetate. Acetaldehyde + NAD+ + H2O <=> Acetate + NADH + H+ (R00710, EC 1.2.1.3). Catalysed by aldehyde dehydrogenase (NAD+): QGN23_05045, QGN23_06765.
- Succinate + 2-Hydroxy-2,4-pentadienoate <=> 2-Hydroxy-6-oxonona-2,4-diene-1,9-dioate. 2-Hydroxy-2,4-pentadienoate + Succinate <=> 2-Hydroxy-6-oxonona-2,4-diene-1,9-dioate + H2O (R02603, EC 3.7.1.14). Catalysed by 2-hydroxy-6-oxonona-2,4-dienedioate hydrolase: QGN23_09730.
